AGORA2 Enterococcus faecalis TX0312: Nucleotide interconversion
Organism: Enterococcus faecalis TX0312
75 reactions and 54 genes.

- 2,3-cyclic UMP(1-) + H2O -> 3-UMP(2-) + H+ in the cytosol. 2,3-Cyclic UMP 3-nucleotidohydrolase (EC 3.1.4.16), encoded by HMPREF9508_RS03725 or HMPREF9508_RS11445 or WP_002355147.1. MetaNetX MNXR34.
- 2,3-Cyclic CMP + H2O -> 3-cmp + H+ in the cytosol. 2,3-Cyclic CMP 3-nucleotidohydrolase (EC 3.1.4.16), encoded by HMPREF9508_RS03725 or HMPREF9508_RS11445 or WP_002355147.1. MetaNetX MNXR35.
- 2,3-Cyclic AMP + H2O -> 3-AMP(2-) + H+ in the cytosol. 2,3-Cyclic AMP 3-nucleotidohydrolase (EC 3.1.4.16), encoded by HMPREF9508_RS03725 or HMPREF9508_RS11445 or WP_002355147.1. MetaNetX MNXR36.
- 2,3-Cyclic GMP + H2O -> 3-GMP + H+ in the cytosol. 2,3-Cyclic GMP 3-nucleotidohydrolase (EC 3.1.4.16), encoded by HMPREF9508_RS03725 or HMPREF9508_RS11445 or WP_002355147.1. MetaNetX MNXR37.
- AMP + ATP <-> 2 ADP in the cytosol. Adenylate Kinase (EC 2.7.4.3), encoded by 749505.3.1494_17.peg. Rhea 12976; KEGG R00127; MetaNetX MNXR95450.
- AMP + GTP <-> ADP + GDP in the cytosol. Adentylate Kinase (GTP) (EC 2.7.4.10, 2.7.4.4), encoded by 749505.3.1494_17.peg. MetaNetX MNXR95452.
- ATP -> 3,5-cyclic AMP(1-) + Diphosphate in the cytosol. Adenylate Cyclase (EC 4.6.1.1), encoded by HMPREF9508_RS07475 or HMPREF9508_RS07475. Rhea 15392; KEGG R00089; MetaNetX MNXR95444.
- ADPribose + H2O -> AMP + 2 H+ + alpha-D-Ribose 5-phosphate in the cytosol. ADPribose Diphosphatase (EC 3.6.1.13), encoded by WP_002356449.1 or HMPREF9508_RS07355. MetaNetX MNXR95480.
- H2O + adenosine 3,5-bismonophosphate(4-) -> AMP + phosphate in the cytosol. 3, 5-Bisphosphate Nucleotidase (EC 3.1.3.7, 3.1.3.97), no gene assigned. Rhea 10043; KEGG R00188; MetaNetX MNXR96321.
- ATP + Cytidine -> ADP + CMP + H+ in the cytosol. ATPcytidine 5-Phosphotransferase (EC 2.7.1.213, 2.7.1.48), encoded by HMPREF9508_RS04440 or WP_002355702.1. Rhea 24677; KEGG R00513; MetaNetX MNXR97041.
- Cytidine + GTP -> CMP + GDP + H+ in the cytosol. cytidine kinase (GTP) (EC 2.7.1.213, 2.7.1.48), encoded by HMPREF9508_RS04440 or WP_002355702.1. Rhea 28165; KEGG R00517; MetaNetX MNXR97042.
- ATP + CMP <-> ADP + CDP in the cytosol. Cytidylate Kinase (CMP) (EC 2.7.4.14, 2.7.4.25), encoded by HMPREF9508_RS13725 or WP_002357612.1. Rhea 11603; KEGG R00512; MetaNetX MNXR97047.
- AMP + CTP <-> ADP + CDP in the cytosol. adenylate kinase (CTP), encoded by 749505.3.1494_17.peg.
- ATP + CDP <-> ADP + CTP in the cytosol. Nucleoside-Diphosphate Kinase (ATP:CDP) (EC 2.7.4.6), encoded by HMPREF9508_RS16275 or WP_002381321.1. Rhea 25240; KEGG R00570; MetaNetX MNXR101936.
- CTP + Reduced thioredoxin -> dCTP + H2O + Oxidized thioredoxin in the cytosol. ribonucleoside-triphosphate reductase (CTP) (EC 1.17.4.2), encoded by HMPREF9508_RS06050. KEGG R02022; MetaNetX MNXR104076.
- AMP + dCTP <-> ADP + dCDP in the cytosol. adenylate kinase (dCTP), encoded by 749505.3.1494_17.peg.
- ATP + dCMP <-> ADP + dCDP in the cytosol. Cytidylate Kinase (dCMP) (EC 2.7.4.13, 2.7.4.14, 2.7.4.25), encoded by WP_002357612.1 or HMPREF9508_RS13725. Rhea 25097; KEGG R01665; MetaNetX MNXR97053.
- ATP + dCDP <-> ADP + dCTP in the cytosol. Nucleoside-Diphosphate Kinase (ATP:dCDP) (EC 2.7.4.6), encoded by HMPREF9508_RS16275 or WP_002381321.1. Rhea 27681; KEGG R02326; MetaNetX MNXR101939.
- CDP + Reduced thioredoxin -> dCDP + H2O + Oxidized thioredoxin in the cytosol. Ribonucleoside-Diphosphate Reductase (CDP) (EC 1.17.4.1), encoded by (HMPREF9508_RS10040 or HMPREF9508_RS13420) and HMPREF9508_RS10030 and HMPREF9508_RS10035. KEGG R02024; MetaNetX MNXR104064.
- ATP + Deoxyuridine -> ADP + dUMP + H+ in the cytosol. Deoxyuridine Kinase (ATP:Deoxyuridine) (EC 2.7.1.145, 2.7.1.21), encoded by (WP_002356618.1 or HMPREF9508_RS08010) or WP_002386031.1. Rhea 28209; KEGG R02099; MetaNetX MNXR97817.
- dUMP + 5,10-Methylenetetrahydrofolate -> 7,8-Dihydrofolate + dTMP in the cytosol. Thymidylate Synthase (EC 2.1.1.45), encoded by 749505.3.2096_20.peg. KEGG R02101; MetaNetX MNXR104889.
- ATP + dTMP -> ADP + dTDP in the cytosol. DTMP Kinase (EC 2.7.4.12, 2.7.4.13, 2.7.4.9), encoded by HMPREF9508_RS06100 or WP_002356366.1. Rhea 13520; KEGG R02094; MetaNetX MNXR97804.
- AMP + dTTP <-> ADP + dTDP in the cytosol. adenylate kinase (dTTP), encoded by 749505.3.1494_17.peg.
- ATP + dTDP <-> ADP + dTTP in the cytosol. Nucleoside-Diphosphate Kinase (ATP:dTDP) (EC 2.7.4.6), encoded by HMPREF9508_RS16275 or WP_002381321.1. Rhea 27685; KEGG R02093; MetaNetX MNXR101937.
- ATP + dUMP <-> ADP + dUDP in the cytosol. ATP:dUMP Phosphotransferase (EC 3.2.1.18), encoded by WP_002354915.1 or HMPREF9508_RS07065. MetaNetX MNXR70065.
- AMP + dUTP <-> ADP + dUDP in the cytosol. adenylate kinase (dUTP), encoded by 749505.3.1494_17.peg.
- ATP + dUDP <-> ADP + dUTP in the cytosol. Nucleoside-Diphosphate Kinase (ATP:dUDP) (EC 2.7.4.6), encoded by HMPREF9508_RS16275 or WP_002381321.1. Rhea 28585; KEGG R02331; MetaNetX MNXR101938.
- Deoxyuridine + phosphate <-> 2-Deoxy-D-ribose 1-phosphate + uracil in the cytosol. Deoxyuridine Phosphorylase (EC 2.4.2.1, 2.4.2.2, 2.4.2.3, 2.4.2.4), encoded by (HMPREF9508_RS11000 or HMPREF9508_RS11005) or (WP_002356165.1 or HMPREF9508_RS11080) or (WP_002356181.1 or WP_002356180.1). Rhea 22827; KEGG R02484; MetaNetX MNXR97818.
- H2O + Inosine -> Hypoxanthine + D-ribose in the cytosol. Inosine hydrolase (EC 3.2.2.8), encoded by WP_002356582.1 or HMPREF9508_RS04655. MetaNetX MNXR69281.
- H2O + Hypoxanthine + NAD+ -> H+ + NADH + Xanthine in the cytosol. hypoxanthine dehydrogenase (EC 1.17.1.4), encoded by HMPREF9508_RS07940 or HMPREF9508_RS07940. Rhea 24673; KEGG R01768; MetaNetX MNXR100747.
- phosphate + xanthosine <-> alpha-D-Ribose 1-phosphate + Xanthine in the cytosol. Purine-Nucleoside Phosphorylase (Xanthosine) (EC 2.4.2.-, 2.4.2.1), encoded by (HMPREF9508_RS11005 or HMPREF9508_RS11000) or (WP_002356181.1 or WP_002356180.1). Rhea 27641; KEGG R02297; MetaNetX MNXR103349.
- Adenosine + phosphate <-> Adenine + alpha-D-Ribose 1-phosphate in the cytosol. Purine-Nucleoside Phosphorylase (Adenosine) (EC 2.4.2.1), encoded by (HMPREF9508_RS11005 or HMPREF9508_RS11000) or (WP_002356180.1 or WP_002356181.1). Rhea 27645; KEGG R01561; MetaNetX MNXR103343.
- Adenine + H2O + H+ -> Hypoxanthine + Ammonium in the cytosol. adenine deaminase (EC 3.5.4.2), encoded by WP_002385981.1 or HMPREF9508_RS11795. Rhea 23691; KEGG R01244; MetaNetX MNXR95443.
- ATP + GDP <-> ADP + GTP in the cytosol. Nucleoside-Diphosphate Kinase (ATP:GDP) (EC 2.7.4.6), encoded by HMPREF9508_RS16275 or WP_002381321.1. Rhea 27689; KEGG R00330; MetaNetX MNXR96119.
- ATP + dIDP <-> ADP + dITP(4-) in the cytosol. Nucleoside-Diphosphate Kinase (ATP:DIDP) (EC 2.7.4.6), encoded by WP_002381321.1. Rhea 30942; KEGG R03530; MetaNetX MNXR101934.
- ATP + UDP <-> ADP + UTP in the cytosol. Nucleoside-Diphosphate Kinase (ATP:UDP) (EC 2.7.4.6), encoded by 749505.3.2582_16.peg. Rhea 25101; KEGG R00156; MetaNetX MNXR101935.
- ATP + Ammonium + UTP -> ADP + CTP + 2 H+ + phosphate in the cytosol. CTP Synthase (NH3) (EC 6.3.4.2), encoded by HMPREF9508_RS12135. Rhea 16600; KEGG R00571; MetaNetX MNXR96944.
- Cytidine + UTP -> CMP + H+ + UDP in the cytosol. UTPcytidine 5-phosphotransferase (EC 2.7.1.48), encoded by HMPREF9508_RS04440 or WP_002355702.1. MetaNetX MNXR73672.
- Reduced thioredoxin + UTP -> dUTP + H2O + Oxidized thioredoxin in the cytosol. ribonucleoside-triphosphate reductase (UTP) (EC 1.17.4.2), encoded by HMPREF9508_RS06050. KEGG R02023; MetaNetX MNXR104079.
- AMP + UTP <-> ADP + UDP in the cytosol. Uridine triphosphate:AMP phosphotransferase (EC 2.7.4.10), encoded by 749505.3.1494_17.peg. MetaNetX MNXR73615.
- ATP + Nucleoside phosphate <-> ADP + Nucleoside diphosphate in the cytosol. ATP:nucleoside-phosphate phosphotransferase, encoded by HMPREF9508_RS07065 or WP_002354915.1.
- AMP + H2O -> Adenosine + phosphate in the cytosol. 5-Nucleotidase (AMP) (EC 3.1.3.5), encoded by HMPREF9508_RS11445 or WP_002392521.1. Rhea 29378; KEGG R00183; MetaNetX MNXR102037.
- Adenosine + ATP -> ADP + AMP + H+ in the cytosol. Adenosine Kinase (EC 2.7.1.20, 2.7.1.74), encoded by WP_002358808.1 or HMPREF9508_RS15495. Rhea 20827; KEGG R00185; MetaNetX MNXR95456.
- ADP + Reduced thioredoxin -> dADP + H2O + Oxidized thioredoxin in the cytosol. Ribonucleoside-Diphosphate Reductase (ADP) (EC 1.17.4.1), encoded by HMPREF9508_RS10035 and (HMPREF9508_RS13420 or HMPREF9508_RS10040) and HMPREF9508_RS10030. KEGG R02017; MetaNetX MNXR104060.
- AMP + dATP <-> ADP + dADP in the cytosol. adenylate kinase (dATP), encoded by 749505.3.1494_17.peg.
- dATP + GMP <-> dADP + GDP in the cytosol. guanylate kinase (GMPdATP) (EC 2.7.4.8), encoded by WP_002354915.1 or HMPREF9508_RS07065. MetaNetX MNXR69139.
- ATP + dADP <-> ADP + dATP in the cytosol. Nucleoside-Diphosphate Kinase (ATP:dADP) (EC 2.7.4.6), encoded by HMPREF9508_RS16275 or WP_002381321.1. Rhea 27677; KEGG R01137; MetaNetX MNXR101940.
- ATP + dAMP(2-) <-> ADP + dADP in the cytosol. ATP:AMP Phosphotransferase Ec:2.7.4.11, encoded by HMPREF9508_RS10815 or WP_002356223.1. MetaNetX MNXR68634.
- GDP + Reduced thioredoxin -> dGDP + H2O + Oxidized thioredoxin in the cytosol. Ribonucleoside-Diphosphate Reductase (GDP) (EC 1.17.4.1), encoded by HMPREF9508_RS10035 and HMPREF9508_RS10030 and (HMPREF9508_RS13420 or HMPREF9508_RS10040). KEGG R02019; MetaNetX MNXR104062.
- AMP + dGTP <-> ADP + dGDP in the cytosol. adenylate kinase (dGTP), encoded by 749505.3.1494_17.peg.
- ATP + dGMP <-> ADP + dGDP in the cytosol. Deoxyguanylate Kinase (dGMP:ATP) (EC 2.7.4.12, 2.7.4.13, 2.7.4.8), encoded by (HMPREF9508_RS07065 or WP_002354915.1) or (HMPREF9508_RS07065 or WP_002354915.1). Rhea 12700; KEGG R02090; MetaNetX MNXR97320.
- ATP + dGDP <-> ADP + dGTP in the cytosol. Nucleoside-Diphosphate Kinase (ATP:dGDP) (EC 2.7.4.6), encoded by HMPREF9508_RS16275 or WP_002381321.1. Rhea 27693; KEGG R01857; MetaNetX MNXR96118.
- dGTP + H2O -> Deoxyguanosine + triphosphate(5-) in the cytosol. Nucleoside triphosphate tripolyhydrolase (EC 3.1.5.1), encoded by WP_002357101.1. MetaNetX MNXR69563.
- ATP + Deoxyguanosine -> ADP + dGMP + H+ in the cytosol. ATP:Deoxyguanosine 5-Phosphotransferase (EC 2.7.1.113), encoded by ((WP_002355594.1 or HMPREF9508_RS15045) and HMPREF9508_RS15045) or HMPREF9508_RS15045. MetaNetX MNXR1527.
- dGMP + H2O -> Deoxyguanosine + phosphate in the cytosol. 5-Nucleotidase (dGMP) (EC 3.1.3.5, 3.1.3.89), encoded by WP_002392521.1 or HMPREF9508_RS11445. Rhea 29382; KEGG R01968; MetaNetX MNXR102038.
- AMP + triphosphate(5-) <-> ADP + Diphosphate in the cytosol. adenylate kinase (Inorganic triphosphate) (EC 2.7.4.3), encoded by WP_002356223.1 or HMPREF9508_RS10815. MetaNetX MNXR480.
- Reduced thioredoxin + UDP -> dUDP + H2O + Oxidized thioredoxin in the cytosol. Ribonucleoside-Diphosphate Reductase (UDP) (EC 1.17.4.1), encoded by HMPREF9508_RS10035 and HMPREF9508_RS10030 and (HMPREF9508_RS13420 or HMPREF9508_RS10040). KEGG R02018; MetaNetX MNXR104066.
- ATP + Reduced thioredoxin -> dATP + H2O + Oxidized thioredoxin in the cytosol. ribonucleoside-triphosphate reductase (ATP) (EC 1.17.4.2), encoded by HMPREF9508_RS06050. KEGG R02014; MetaNetX MNXR104070.
- GTP + Reduced thioredoxin -> dGTP + H2O + Oxidized thioredoxin in the cytosol. ribonucleoside-triphosphate reductase (GTP) (EC 1.17.4.2), encoded by HMPREF9508_RS06050. KEGG R02020; MetaNetX MNXR104073.
- ATP + Thymidine -> ADP + dTMP + H+ in the cytosol. Thymidine Kinase (ATP:Thymidine) (EC 2.7.1.145, 2.7.1.21), encoded by (HMPREF9508_RS08010 or WP_002356618.1) or WP_002386031.1. KEGG R01567; MetaNetX MNXR104885.
- ATP + UMP <-> ADP + UDP in the cytosol. UMP Kinase (EC 2.7.4.14, 2.7.4.22, 2.7.4.4), encoded by (WP_002356223.1 or HMPREF9508_RS10815) or (WP_002354915.1 or HMPREF9508_RS07065). KEGG R00158; MetaNetX MNXR105118.
- L-aspartate + GTP + IMP -> N6-(1,2-Dicarboxyethyl)-AMP + GDP + 2 H+ + phosphate in the cytosol. Adenylosuccinate Synthase (EC 6.3.4.4), encoded by 749505.3.1454.peg. Rhea 15756; KEGG R01135; MetaNetX MNXR95495.
- Cytidine + ITP(3-) -> CMP + H+ + IDP(3-) in the cytosol. ITPcytidine 5-phosphotransferase (EC 2.7.4.14), encoded by HMPREF9508_RS13725 or WP_002357612.1. MetaNetX MNXR73711.
- ATP + IDP(3-) <-> ADP + ITP(3-) in the cytosol. Nucleoside-Diphosphate Kinase (ATP:IDP) (EC 2.7.4.6), encoded by HMPREF9508_RS16275 or WP_002381321.1. Rhea 30350; KEGG R00722; MetaNetX MNXR101941.
- 2-deoxyadenosine + H2O + H+ -> Deoxyinosine + Ammonium in the cytosol. Deoxyadenosine Deaminase (EC 3.5.4.4), encoded by HMPREF9508_RS11090 or WP_002356163.1. Rhea 28193; KEGG R02556; MetaNetX MNXR97076.
- ATP + 2-deoxyadenosine -> ADP + dAMP(2-) + H+ in the cytosol. Deoxyadenosine Kinase (EC 2.7.1.145, 2.7.1.74, 2.7.1.76), encoded by (WP_002355594.1 or HMPREF9508_RS15045) and HMPREF9508_RS15045. Rhea 23455; KEGG R02089; MetaNetX MNXR97079.
- dAMP(2-) + H2O -> 2-deoxyadenosine + phosphate in the cytosol. 5-Nucleotidase (dAMP) (EC 3.1.3.5, 3.1.3.89), encoded by HMPREF9508_RS11445 or WP_002392521.1. Rhea 29374; KEGG R02088; MetaNetX MNXR102036.
- ATP + GMP <-> ADP + GDP in the cytosol. Guanylate Kinase (GMP:ATP) (EC 2.7.4.8), encoded by (HMPREF9508_RS07065 or WP_002354915.1) or (WP_002354915.1 or HMPREF9508_RS07065). Rhea 20783; KEGG R00332; MetaNetX MNXR100144.
- GMP + 2 H+ + NADPH -> IMP + NADP+ + Ammonium in the cytosol. GMP Reductase (EC 1.7.1.7), encoded by 749505.3.1027.peg. Rhea 17188; KEGG R01134; MetaNetX MNXR100382.
- H2O + IMP + NAD+ -> H+ + NADH + Xanthosine 5-phosphate in the cytosol. IMP Dehydrogenase (EC 1.1.1.205), encoded by 749505.3.1554_19.peg or 749505.3.299_19.peg. Rhea 11711; KEGG R01130; MetaNetX MNXR100830.
- ATP + L-glutamine + H2O + Xanthosine 5-phosphate -> AMP + L-glutamate + GMP + 2 H+ + Diphosphate in the cytosol. GMP Synthase (EC 6.3.5.2), encoded by 749505.3.1371_17.peg. Rhea 11683; KEGG R01231; MetaNetX MNXR100384.
- GMP + H2O -> Guanosine + phosphate in the cytosol. 5-Nucleotidase (GMP) (EC 3.1.3.5), encoded by HMPREF9508_RS11445 or WP_002392521.1. Rhea 27717; KEGG R01227; MetaNetX MNXR100381.
- Guanosine + H2O -> Guanine + D-ribose in the cytosol. Guanosine ribohydrolase (EC 3.2.2.1), encoded by HMPREF9508_RS04655 or WP_002356582.1. MetaNetX MNXR69180.
- H2O + Xanthosine 5-phosphate -> phosphate + xanthosine in the cytosol. 5-Nucleotidase (XMP) (EC 3.1.3.5), encoded by WP_002392521.1 or HMPREF9508_RS11445. Rhea 28533; KEGG R02719; MetaNetX MNXR102029.
- H2O + xanthosine -> D-ribose + Xanthine in the cytosol. Xanthosine hydrolase (EC 3.2.2.8), encoded by HMPREF9508_RS04655 or WP_002356582.1. MetaNetX MNXR70077.

Genes: HMPREF9508_RS03725, HMPREF9508_RS11445, WP_002355147.1, WP_002385981.1, HMPREF9508_RS11795, 749505.3.1494_17.peg, WP_002356223.1, HMPREF9508_RS10815, HMPREF9508_RS07475, WP_002358808.1, HMPREF9508_RS15495, WP_002356449.1, HMPREF9508_RS07355, 749505.3.1454.peg, HMPREF9508_RS12135, HMPREF9508_RS04440, WP_002355702.1, HMPREF9508_RS13725, WP_002357612.1, HMPREF9508_RS11090, WP_002356163.1, WP_002355594.1, HMPREF9508_RS15045, HMPREF9508_RS07065, WP_002354915.1, HMPREF9508_RS06100, WP_002356366.1, WP_002356618.1, HMPREF9508_RS08010, WP_002386031.1, HMPREF9508_RS11000, HMPREF9508_RS11005, WP_002356165.1, HMPREF9508_RS11080, WP_002356181.1, WP_002356180.1, 749505.3.1027.peg, 749505.3.1371_17.peg, HMPREF9508_RS04655, WP_002356582.1, HMPREF9508_RS07940, 749505.3.1554_19.peg, 749505.3.299_19.peg, HMPREF9508_RS16275, WP_002381321.1, 749505.3.2582_16.peg, WP_002392521.1, WP_002357101.1, HMPREF9508_RS10035, HMPREF9508_RS13420, HMPREF9508_RS10040, HMPREF9508_RS10030, HMPREF9508_RS06050, 749505.3.2096_20.peg